LOS core oligosaccharide biosynthesis in Bdellovibrio bacteriovorus HD100
Subsystem of Bdellovibrio bacteriovorus HD100 SEED model (ModelSEED/ProjectNotebooks), a genome-scale metabolic model of Bdellovibrio bacteriovorus HD100. It holds 3 reactions and 3 genes.

1. D-glycero-D-manno-heptose 7-phosphate kinase, EC 2.7.-.-
   ATP + D-Glycero-D-manno-heptose7-phosphate <=> ADP + D-Glycero-D-manno-heptose1-7-bisphosphate  (cytosol)
   Genes: peg.3000 or peg.655

2. D-glycero-D-manno-hepose 1-phosphate adenyltransferase, EC 2.7.-.-
   ATP + D-Glycero-D-manno-heptose1-phosphate <=> PPi + ADP-D-glycero-D-manno-heptose  (cytosol)
   Genes: peg.3000 or peg.655

3. ADP-D-glycero-D-manno-heptose 6-epimerase, EC 5.1.3.20
   ADP-D-glycero-D-manno-heptose <=> ADP-L-glycero-D-manno-heptose  (cytosol)
   Genes: peg.3241

Genes: peg.3000, peg.655, peg.3241